One subsystem of AGORA2 Escherichia coli O26 H11 str 11368, a genome-scale metabolic model of Escherichia coli O26 H11 str 11368, version 2.01: 19 reactions and 18 genes.

- D-Fructose 1-phosphate <=> Dihydroxyacetone phosphate + D-Glyceraldehyde in the cytosol. D-Fructose 1-Phosphate D-Glyceraldehyde-3-Phosphate-Lyase (EC 4.1.2.13), encoded by ECO26_RS21015. Rhea 30854; KEGG R02568; MetaNetX MNXR99460.
- L-Fuculose 1-phosphate <=> Dihydroxyacetone phosphate + (S)-lactaldehyde in the cytosol. L-fuculose 1-phosphate aldolase (EC 4.1.2.17), encoded by ECO26_RS20255. MetaNetX MNXR82812.
- L-Rhamnulose 1-phosphate <=> Dihydroxyacetone phosphate + (S)-lactaldehyde in the cytosol. Rhamnulose-1-phosphate aldolase (EC 4.1.2.19), encoded by ECO26_RS24595. MetaNetX MNXR84117.
- L-fucose <=> L-fuculose in the cytosol. L-fucose isomerase (EC 5.3.1.25), encoded by ECO26_RS20265. MetaNetX MNXR2192.
- ATP + L-fuculose => ADP + L-Fuculose 1-phosphate + H+ in the cytosol. L-fuculokinase (EC 2.7.1.51), encoded by ECO26_RS20270. MetaNetX MNXR2193.
- ATP + D-Mannose => ADP + H+ + D-Mannose 6-phosphate in the cytosol. Hexokinase (D-Mannose:ATP) (EC 2.7.1.1, 2.7.1.7), no gene assigned. Rhea 11031; KEGG R01326; MetaNetX MNXR95795.
- D-Mannose 6-phosphate <=> D-Fructose 6-phosphate in the cytosol. Mannose-6-Phosphate Isomerase (EC 5.3.1.8), encoded by ECO26_RS12195 or ECO26_RS15475. KEGG R01819; MetaNetX MNXR101382.
- D-Mannitol 1-phosphate + NAD+ <=> D-Fructose 6-phosphate + H+ + NADH in the cytosol. mannitol-1-phosphate 5-dehydrogenase (EC 1.1.1.17), encoded by ECO26_RS26315. MetaNetX MNXR83262.
- NAD+ + D-Sorbitol 6-phosphate <=> D-Fructose 6-phosphate + H+ + NADH in the cytosol. sorbitol-6-phosphate dehydrogenase (EC 1.1.1.140), encoded by ECO26_RS27050 or ECO26_RS19730. MetaNetX MNXR84172.
- D-Mannose 1-phosphate <=> D-Mannose 6-phosphate in the cytosol. Phosphomannomutase (EC 5.4.2.8), encoded by ECO26_RS15470. Rhea 11143; KEGG R01818; MetaNetX MNXR101729.
- GDP + H+ + D-Mannose 1-phosphate => GDP-alpha-D-mannose(2-) + phosphate in the cytosol. Mannose-1-Phosphate Guanylyltransferase (GDP) (EC 2.7.7.22), encoded by ECO26_RS15475. Rhea 12908; KEGG R00883; MetaNetX MNXR101376.
- GDP-alpha-D-mannose(2-) => GDP-4-dehydro-6-deoxy-alpha-D-mannose(2-) + H2O in the cytosol. GDP-D-Mannose Dehydratase (EC 4.2.1.47), encoded by ECO26_RS15495. Rhea 23823; KEGG R00888; MetaNetX MNXR100377.
- GDP-4-dehydro-6-deoxy-alpha-D-mannose(2-) + H+ + NADPH => GDP-L-fucose(2-) + NADP+ in the cytosol. GDP-L-Fucose Synthase (EC 1.1.1.271), encoded by ECO26_RS15490. Rhea 18888; KEGG R05692; MetaNetX MNXR100108.
- H2O + mannotriose (beta-1,4) <=> D-Galactose + Melibiose in the cytosol. Alpha-galactosidase (EC 3.2.1.22), encoded by ECO26_RS27570. MetaNetX MNXR79744.
- L-Rhamnose <=> L-Rhamnulose in the cytosol. L-rhamnose isomerase (EC 5.3.1.14), encoded by ECO26_RS24590. MetaNetX MNXR4630.
- ATP + L-Rhamnulose => ADP + H+ + L-Rhamnulose 1-phosphate in the cytosol. rhamnulokinase (EC 2.7.1.5), encoded by ECO26_RS24585. MetaNetX MNXR4631.
- NADPH + L-Sorbose 1-phosphate <=> NADP+ + D-Sorbitol 6-phosphate in the cytosol. L-sorbose 1-phosphate reductase (EC 1.1.1.-), encoded by ECO26_RS27025. MetaNetX MNXR59462.
- D-glucose <=> D-Fructose in the cytosol. xylose isomerase (EC 5.3.1.5), encoded by ECO26_RS26505. MetaNetX MNXR93649.
- ATP + D-Fructose => ADP + D-Fructose 6-phosphate + H+ in the cytosol. Hexokinase (D-Fructose:ATP) (EC 2.7.1.1, 2.7.1.4), no gene assigned. KEGG R00867; MetaNetX MNXR100614.

Subsystem: Fructose and mannose metabolism